Cardiolipin Biosynthesis CL(i-12:0/18:2(9Z,11Z)/a-25:0/18:2(9Z,11Z))[rac] (PW419098)

Organism: Mus musculus
Category: Metabolic
Propagated by homology from PW359386

Description
Cardiolipin (CL) is an important component of the inner mitochondrial membrane where it constitutes about 20% of the total lipid composition. It is essential for the optimal function of numerous enzymes that are involved in mitochondrial energy metabolism (Wikipedia). Cardiolipin biosynthesis occurs mainly in the mitochondria, but there also exists an alternative synthesis route for CDP-diacylglycerol that takes place in the endoplasmic reticulum. This second route may supplement this pathway. All membrane-localized enzymes are coloured dark green in the image. First, dihydroxyacetone phosphate (or glycerone phosphate) from glycolysis is used by the cytosolic enzyme glycerol-3-phosphate dehydrogenase [NAD(+)] to synthesize sn-glycerol 3-phosphate. Second, the mitochondrial outer membrane enzyme glycerol-3-phosphate acyltransferase esterifies an acyl-group to the sn-1 position of sn-glycerol 3-phosphate to form 1-acyl-sn-glycerol 3-phosphate (lysophosphatidic acid or LPA). Third, the enzyme 1-acyl-sn-glycerol-3-phosphate acyltransferase converts LPA into phosphatidic acid (PA or 1,2-diacyl-sn-glycerol 3-phosphate) by esterifying an acyl-group to the sn-2 position of the glycerol backbone. PA is then transferred to the inner mitochondrial membrane to continue cardiolipin synthesis. Fourth, magnesium-dependent phosphatidate cytidylyltransferase catalyzes the conversion of PA into CDP-diacylglycerol. Fifth, CDP-diacylglycerol--glycerol-3-phosphate 3-phosphatidyltransferase synthesizes phosphatidylglycerophosphate (PGP). Sixth, phosphatidylglycerophosphatase and protein-tyrosine phosphatase dephosphorylates PGP to form phosphatidylglycerol (PG). Last, cardiolipin synthase catalyzes the synthesis of cardiolipin by transferring a phosphatidyl group from a second CDP-diacylglycerol to PG. It requires a divalent metal cation cofactor.

Proteins
Glycerol-3-phosphate dehydrogenase [NAD(+)], cytoplasmic (Gpd1, P13707); Glycerol-3-phosphate dehydrogenase [NAD(+)], cytoplasmic (Gpd1, Q5DTS5); 1-Acyl-sn-glycerol-3-phosphate acyltransferase epsilon (Agpat5, Q9D1E8); 1-acyl-sn-glycerol-3-phosphate acyltransferase epsilon (Agpat5, Q8CGN6); Phosphatidate cytidylyltransferase 2 (Cds2, Q99L43); Phosphatidate cytidylyltransferase 2 (Cds2, Q6NSU1); CDP-diacylglycerol--glycerol-3-phosphate 3-phosphatidyltransferase, mitochondrial (Pgs1, Q8BHF7); CDP-diacylglycerol--glycerol-3-phosphate 3-phosphatidyltransferase, mitochondrial (Pgs1, Q8R4R7); Phosphatidylglycerophosphatase and protein-tyrosine phosphatase 1 (Ptpmt1, Q66GT5); Phosphatidylglycerophosphatase and protein-tyrosine phosphatase 1 (Ptpmt1, Q9D622); Glycerol-3-phosphate acyltransferase; Cardiolipin synthase

Genes in the diagram
Gpam, Crls1

Metabolites
(9Z,11Z)-Octadecadienoyl-CoA; CDP-DG(a-25:0/18:2(9Z,11Z)); CDP-DG(i-12:0/18:2(9Z,11Z)); Coenzyme A; Cytidine monophosphate; Cytidine triphosphate; Dihydroxyacetone phosphate; Glycerol 3-phosphate; Hydrogen Ion; Isododecanoyl-CoA; LysoPA(i-12:0/0:0); NAD; NADH; PA(i-12:0/18:2(9Z,11Z)); PG(16:0/16:0); PGP(i-12:0/18:2(9Z,11Z)); Phosphate; Pyrophosphate; Water

Reactions among these elements
1. Dihydroxyacetone phosphate + NADH => Glycerol 3-phosphate + NAD; enzyme: Glycerol-3-phosphate dehydrogenase [NAD(+)], cytoplasmic (Gpd1)
2. Isododecanoyl-CoA + Glycerol 3-phosphate => Coenzyme A + LysoPA(i-12:0/0:0); enzyme: Glycerol-3-phosphate acyltransferase
3. LysoPA(i-12:0/0:0) + (9Z,11Z)-Octadecadienoyl-CoA => PA(i-12:0/18:2(9Z,11Z)) + Coenzyme A; enzyme: 1-Acyl-sn-glycerol-3-phosphate acyltransferase epsilon
4. Cytidine triphosphate + PA(i-12:0/18:2(9Z,11Z)) => Pyrophosphate + CDP-DG(i-12:0/18:2(9Z,11Z)); enzyme: Phosphatidate cytidylyltransferase 2
5. CDP-DG(i-12:0/18:2(9Z,11Z)) + Glycerol 3-phosphate => PGP(i-12:0/18:2(9Z,11Z)) + Cytidine monophosphate; enzyme: CDP-diacylglycerol--glycerol-3-phosphate 3-phosphatidyltransferase, mitochondrial